One subsystem of NT5023 (franciscozorrilla/melanie_screen_GEMs), a genome-scale metabolic model of an organism or community that the file does not name: 10 reactions and 8 genes.
The model file names no subsystems; reactions are grouped by the subsystem or pathway that their identifiers have in BiGG, VMH, KEGG or MetaCyc, so a group may be only a fragment of its pathway.

1. Glucose 6-phosphate dehydrogenase, EC 1.1.1.49
   D-Glucose 6-phosphate + NADP+ <=> 6-phospho-D-glucono-1,5-lactone + H+ + NADPH  (cytosol)
   Genes: LR134354_1_208

2. 6-phosphogluconolactonase, EC 3.1.1.31
   6-phospho-D-glucono-1,5-lactone + H2O => 6-Phospho-D-gluconate + H+  (cytosol)
   Genes: LR134354_1_206

3. 6-phosphogluconate dehydratase, EC 4.2.1.12
   6-Phospho-D-gluconate => 2-Dehydro-3-deoxy-D-gluconate 6-phosphate + H2O  (cytosol)
   Genes: LR134354_1_2128

4. 2-dehydro-3-deoxy-phosphogluconate aldolase, EC 4.1.2.55
   2-Dehydro-3-deoxy-D-gluconate 6-phosphate => Glyceraldehyde 3-phosphate + Pyruvate  (cytosol)

5. Transaldolase, EC 2.2.1.2
   Glyceraldehyde 3-phosphate + Sedoheptulose 7-phosphate <=> D-Erythrose 4-phosphate + D-Fructose 6-phosphate  (cytosol)
   Genes: LR134354_1_1094

6. Transketolase, EC 2.2.1.1
   D-Erythrose 4-phosphate + D-Xylulose 5-phosphate <=> D-Fructose 6-phosphate + Glyceraldehyde 3-phosphate  (cytosol)
   Genes: LR134354_1_1095

7. Transketolase, EC 2.2.1.1
   Alpha-D-Ribose 5-phosphate + D-Xylulose 5-phosphate <=> Glyceraldehyde 3-phosphate + Sedoheptulose 7-phosphate  (cytosol)
   Genes: LR134354_1_1095

8. Phosphogluconate dehydrogenase, EC 1.1.1.44
   6-Phospho-D-gluconate + NADP+ => CO2 + NADPH + D-Ribulose 5-phosphate  (cytosol)
   Genes: LR134354_1_664

9. Ribulose 5-phosphate 3-epimerase, EC 5.1.3.1
   D-Ribulose 5-phosphate <=> D-Xylulose 5-phosphate  (cytosol)
   Genes: LR134354_1_1396

10. Ribose-5-phosphate isomerase, EC 5.3.1.6
   Alpha-D-Ribose 5-phosphate <=> D-Ribulose 5-phosphate  (cytosol)
   Genes: LR134354_1_2250

Subsystem: Pentose phosphate pathway